Lysine biosynthesis in Cutibacterium acnes 266
Subsystem of 909952.3 (emmamglass/PATHGENN), a genome-scale metabolic model of Cutibacterium acnes 266. It holds 10 reactions and 15 genes.
The model file names no subsystems; reactions are grouped by the subsystem or pathway that their identifiers have in BiGG, VMH, KEGG or MetaCyc, so a group may be only a fragment of its pathway.
Gene identifiers with a prefix, such as pac:PPA2337, appear to be sequence matches in KEGG and can belong to other species.

reaction | equation | compartment | EC | gene rule | PMID
2-Aminoadipic Aminotransferase | L-2-Aminoadipate + 2-Oxoglutarate ⇌ 2-Oxoadipate + L-Glutamate | cytosol | 2.6.1.39 | pac:PPA2337 or dgi:Desgi_0526 or dze:Dd1591_4054 | -
N-Succinyl-L-2,6-Diaminoheptanedioate:2-Oxoglutarate Amino-Transferase | N-Succinyl-L-2,6-diaminopimelate + 2-Oxoglutarate ⇌ N-Succinyl-L-2-amino-6-oxopimelate + L-Glutamate | cytosol | 2.6.1.17 | paw:PAZ_c14150 | -
Succinyl-Coa:2,3,4,5-Tetrahydropyridine-2,6-Dicarboxylate N-Succinyltransferase | H2O + Succinyl-CoA + tetrahydrodipicolinate ⇌ N-Succinyl-L-2-amino-6-oxopimelate + CoA | cytosol | 2.3.1.117 | pac:PPA0630 | -
(S)-2,3,4,5-tetrahydropyridine-2,6-dicarboxylate:NAD(P)+ oxidoreductase | tetrahydrodipicolinate + NAD ⇌ Dihydrodipicolinate + NADH + H+ | cytosol | 1.3.1.26 | pac:PPA1470 | -
(S)-2,3,4,5-tetrahydropyridine-2,6-dicarboxylate:NAD(P)+ oxidoreductase | NADP + tetrahydrodipicolinate ⇌ NADPH + H+ + Dihydrodipicolinate | cytosol | 1.3.1.26 | pac:PPA1470 | -
N-Succinyl-LL-2,6-diaminoheptanedioate amidohydrolase | N-Succinyl-L-2,6-diaminopimelate + H2O ⇌ Succinate + LL-2,6-Diaminopimelate | cytosol | 3.5.1.18 | hgi:ABY42_18025 or sagi:MSA_17660 or lacy:A4V08_35160 or pac:PPA0636 | -
DAPE | LL-2,6-Diaminopimelate ⇌ meso-2,6-Diaminopimelate | cytosol | 5.1.1.7 | pak:HMPREF0675_4079 | -
Udp-N-Acetylmuramoyl-L-Alanyl-D-Glutamate:(L)-Meso-2,6-Diaminoheptanedioate Gamma-Ligase (Adp-Forming) | meso-2,6-Diaminopimelate + ATP + UDP-N-acetylmuramoyl-L-alanyl-D-glutamate → UDP-N-acetylmuramoyl-L-alanyl-D-gamma-glutamyl-meso-2-6-diaminopimelate + ADP + Phosphate + H+ | cytosol | 6.3.2.13 | pak:HMPREF0675_3821 | -
UDP-N-acetylmuramoyl-L-alanyl-D-glutamyl-meso-2,6-diaminopimeloyl-D-alanyl-D-alanine synthetase | Ala-Ala + UDP-N-acetylmuramoyl-L-alanyl-D-gamma-glutamyl-meso-2-6-diaminopimelate + ATP ⇌ UDP-N-acetylmuramoyl-L-alanyl-D-glutamyl-6-carboxy-L-lysyl-D-alanyl- D-alanine + ADP + Phosphate + H+ | cytosol | 6.3.2.10, 6.3.2.15 | pav:TIA2EST22_03815 or upv:EJN92_15375 | -
DAP-decarboxylase | H+ + meso-2,6-Diaminopimelate → L-Lysine + CO2 | cytosol | 4.1.1.20 | pac:PPA1259 | -

Genes: pav:TIA2EST22_03815, upv:EJN92_15375, pak:HMPREF0675_3821, pac:PPA2337, dgi:Desgi_0526, dze:Dd1591_4054, pak:HMPREF0675_4079, pac:PPA1470, paw:PAZ_c14150, hgi:ABY42_18025, sagi:MSA_17660, lacy:A4V08_35160, pac:PPA0636, pac:PPA0630, pac:PPA1259